Purine and Pyrimidine Biosynthesis in Photobacterium damselae subsp damselae KC Na 1
Subsystem of EMBL GEMs Photobacterium damselae subsp damselae KC Na 1, a genome-scale metabolic model of Photobacterium damselae subsp damselae KC Na 1. It holds 24 reactions and 26 genes.
The model file names no subsystems; reactions are grouped by the subsystem or pathway that their identifiers have in BiGG, VMH, KEGG or MetaCyc, so a group may be only a fragment of its pathway.

1. Phosphoribosylaminoimidazole carboxylase (mutase rxn), EC 5.4.99.18
   5-amino-1-(5-phospho-D-ribosyl)imidazole-4-carboxylate ⇌ 5-phosphoribosyl-5-carboxyaminoimidazole  (cytosol)
   Genes: WP_005302138.1

2. Aspartate carbamoyltransferase, EC 2.1.3.2
   L-Aspartate + Carbamoyl phosphate → N-Carbamoyl-L-aspartate + H+ + Phosphate  (cytosol)
   Genes: WP_086366331.1 or (WP_005301380.1 and WP_086366331.1)

3. Dihydroorotase, EC 3.5.2.3
   (S)-Dihydroorotate + H2O ⇌ N-Carbamoyl-L-aspartate + H+  (cytosol)
   Genes: WP_086367080.1

4. CTP synthase (glutamine), EC 6.3.4.2
   ATP + L-Glutamine + H2O + UTP → ADP + CTP + L-Glutamate + 2 H+ + Phosphate  (cytosol)
   Genes: WP_086367472.1

5. Dihydoorotic acid dehydrogenase (quinone8)
   (S)-Dihydroorotate + Ubiquinone-8 → Orotate + Ubiquinol-8  (cytosol)
   Genes: WP_086366924.1

6. Orotate phosphoribosyltransferase, EC 2.4.2.10
   Orotidine 5'-phosphate + Diphosphate ⇌ Orotate + 5-Phospho-alpha-D-ribose 1-diphosphate  (cytosol)
   Genes: WP_086367656.1

7. Glutamine phosphoribosyldiphosphate amidotransferase, EC 2.4.2.14
   L-Glutamine + H2O + 5-Phospho-alpha-D-ribose 1-diphosphate → L-Glutamate + Diphosphate + 5-Phospho-beta-D-ribosylamine  (cytosol)
   Genes: WP_086367265.1

8. Phosphoribosylglycinamide synthase, EC 6.3.4.13
   ATP + Glycine + 5-Phospho-beta-D-ribosylamine ⇌ ADP + N1-(5-Phospho-D-ribosyl)glycinamide + H+ + Phosphate  (cytosol)
   Genes: WP_086366239.1

9. Phosphoribosylglycinamide formyltransferase, EC 2.1.2.2
   10-Formyltetrahydrofolate + N1-(5-Phospho-D-ribosyl)glycinamide ⇌ N2-Formyl-N1-(5-phospho-D-ribosyl)glycinamide + H+ + 5,6,7,8-Tetrahydrofolate  (cytosol)
   Genes: WP_086367388.1

10. Phosphoribosylformylglycinamidine synthase, EC 6.3.5.3
   ATP + N2-Formyl-N1-(5-phospho-D-ribosyl)glycinamide + L-Glutamine + H2O → ADP + 2-(Formamido)-N1-(5-phospho-D-ribosyl)acetamidine + L-Glutamate + H+ + Phosphate  (cytosol)
   Genes: WP_086366500.1

11. Phosphoribosylaminoimidazole synthase, EC 6.3.3.1
   ATP + 2-(Formamido)-N1-(5-phospho-D-ribosyl)acetamidine → ADP + 5-amino-1-(5-phospho-D-ribosyl)imidazole + 2 H+ + Phosphate  (cytosol)
   Genes: WP_086367387.1

12. Phosphoribosylaminoimidazole carboxylase, EC 6.3.4.18
   5-amino-1-(5-phospho-D-ribosyl)imidazole + ATP + Bicarbonate → 5-phosphoribosyl-5-carboxyaminoimidazole + ADP + H+ + Phosphate  (cytosol)
   Genes: WP_086367736.1

13. Phosphoribosylaminoimidazolecarboxamide formyltransferase, EC 2.1.2.3
   10-Formyltetrahydrofolate + 5-Amino-1-(5-Phospho-D-ribosyl)imidazole-4-carboxamide ⇌ 5-Formamido-1-(5-phospho-D-ribosyl)imidazole-4-carboxamide + 5,6,7,8-Tetrahydrofolate  (cytosol)
   Genes: WP_086366240.1

14. IMP cyclohydrolase, EC 3.5.4.10
   H2O + IMP ⇌ 5-Formamido-1-(5-phospho-D-ribosyl)imidazole-4-carboxamide  (cytosol)
   Genes: WP_086366240.1

15. GAR transformylase-T, EC 2.1.2.-
   ATP + Formate + N1-(5-Phospho-D-ribosyl)glycinamide → ADP + N2-Formyl-N1-(5-phospho-D-ribosyl)glycinamide + H+ + Phosphate  (cytosol)
   Genes: WP_086366949.1

16. Dihydroorotic acid (menaquinone-8)
   (S)-Dihydroorotate + Menaquinone 8 → Menaquinol 8 + Orotate  (cytosol)
   Genes: WP_086366924.1

17. Orotidine-5'-phosphate decarboxylase, EC 4.1.1.23
   H+ + Orotidine 5'-phosphate → CO2 + UMP  (cytosol)
   Genes: WP_065170334.1

18. Phosphoribosylaminoimidazolesuccinocarboxamide synthase, EC 6.3.2.6
   5-amino-1-(5-phospho-D-ribosyl)imidazole-4-carboxylate + L-Aspartate + ATP → (S)-2-[5-Amino-1-(5-phospho-D-ribosyl)imidazole-4-carboxamido]succinate + ADP + H+ + Phosphate  (cytosol)
   Genes: WP_086366719.1 or WP_086366891.1

19. Adenylosuccinate lyase, EC 4.3.2.2
   (S)-2-[5-Amino-1-(5-phospho-D-ribosyl)imidazole-4-carboxamido]succinate ⇌ 5-Amino-1-(5-Phospho-D-ribosyl)imidazole-4-carboxamide + Fumarate  (cytosol)
   Genes: WP_005298428.1

20. Adenylsuccinate lyase, EC 4.3.2.2
   N6-(1,2-Dicarboxyethyl)-AMP ⇌ AMP + Fumarate  (cytosol)
   Genes: WP_005298428.1

21. Adenylosuccinate synthase, EC 6.3.4.4
   L-Aspartate + GTP + IMP → N6-(1,2-Dicarboxyethyl)-AMP + GDP + 2 H+ + Phosphate  (cytosol)
   Genes: WP_044179278.1 or WP_086368400.1

22. GMP reductase, EC 1.7.1.7
   GMP + 2 H+ + NADPH → IMP + NADP+ + Ammonium  (cytosol)
   Genes: WP_005305818.1

23. IMP dehydrogenase, EC 1.1.1.205
   H2O + IMP + NAD+ → H+ + NADH + Xanthosine 5'-phosphate  (cytosol)
   Genes: WP_044176390.1 or WP_086366205.1 or WP_086366480.1

24. GMP synthase, EC 6.3.5.2
   ATP + L-Glutamine + H2O + Xanthosine 5'-phosphate → AMP + L-Glutamate + GMP + 2 H+ + Diphosphate  (cytosol)
   Genes: WP_086366497.1